Cardiolipin Biosynthesis CL(14:0/14:0/18:1(11Z)/18:2(9Z,12Z)) (SMP0082740, PW083758)

Organism: Caenorhabditis elegans
Category: Metabolic

Description:
Cardiolipin (CL) is an important component of the inner mitochondrial membrane where it constitutes about 20% of the total lipid composition. It is essential for the optimal function of numerous enzymes that are involved in mitochondrial energy metabolism (Wikipedia). Cardiolipin biosynthesis occurs mainly in the mitochondria, but there also exists an alternative synthesis route for CDP-diacylglycerol that takes place in the endoplasmic reticulum. This second route may supplement this pathway. All membrane-localized enzymes are coloured dark green in the image. First, dihydroxyacetone phosphate (or glycerone phosphate) from glycolysis is used by the cytosolic enzyme glycerol-3-phosphate dehydrogenase [NAD(+)] to synthesize sn-glycerol 3-phosphate. Second, the mitochondrial outer membrane enzyme glycerol-3-phosphate acyltransferase esterifies an acyl-group to the sn-1 position of sn-glycerol 3-phosphate to form 1-acyl-sn-glycerol 3-phosphate (lysophosphatidic acid or LPA). Third, the enzyme 1-acyl-sn-glycerol-3-phosphate acyltransferase converts LPA into phosphatidic acid (PA or 1,2-diacyl-sn-glycerol 3-phosphate) by esterifying an acyl-group to the sn-2 position of the glycerol backbone. PA is then transferred to the inner mitochondrial membrane to continue cardiolipin synthesis. Fourth, magnesium-dependent phosphatidate cytidylyltransferase catalyzes the conversion of PA into CDP-diacylglycerol. Fifth, CDP-diacylglycerol--glycerol-3-phosphate 3-phosphatidyltransferase synthesizes phosphatidylglycerophosphate (PGP). Sixth, phosphatidylglycerophosphatase and protein-tyrosine phosphatase dephosphorylates PGP to form phosphatidylglycerol (PG). Last, cardiolipin synthase catalyzes the synthesis of cardiolipin by transferring a phosphatidyl group from a second CDP-diacylglycerol to PG.

Reactions:
1. NADH + Dihydroxyacetone phosphate + Hydrogen Ion => NAD + Glycerol 3-phosphate; catalyst: Glycerol-3-phosphate dehydrogenase [NAD(+)], cytoplasmic (gpdh-2)
2. Tetradecanoyl-CoA + Glycerol 3-phosphate => Coenzyme A + LPA(14:0/0:0); catalyst: Probable glycerol-3-phosphate acyltransferase, mitochondrial (acl-6)
3. LPA(14:0/0:0) + Tetradecanoyl-CoA => Coenzyme A + PA(14:0/14:0); catalyst: Putative 1-acyl-sn-glycerol-3-phosphate acyltransferase acl-1 (acl-1)
4. Transport: PA(14:0/14:0) [Mitochondrial Outer Membrane] => PA(14:0/14:0) [Mitochondrial Inner Membrane]
5. PA(14:0/14:0) + Cytidine triphosphate => CDP-DG(14:0/14:0) + Pyrophosphate; catalyst: Phosphatidate cytidylyltransferase (cdgs-1); EC 2.7.7.41
6. CDP-DG(14:0/14:0) + Glycerol 3-phosphate => Cytidine monophosphate + PGP(14:0/14:0); catalyst: CDP-diacylglycerol--glycerol-3-phosphate 3-phosphatidyltransferase (pgs-1); EC 2.7.8.5
7. Water + PGP(14:0/14:0) => PG(14:0/14:0) + Phosphate; catalyst: Uncharacterized protein (F13D11.3)
8. PG(14:0/14:0) + CDP-DG(18:1(11Z)/18:2(9Z,12Z)) => Cytidine monophosphate + CL(14:0/14:0/18:1(11Z)/18:2(9Z,12Z)); catalyst: Probable cardiolipin synthase (CMP-forming) (crls-1)

Linked pathways:
Glycolysis via Dihydroxyacetone phosphate

Proteins:
Probable glycerol-3-phosphate dehydrogenase 2 (gpdh-2, P34517); Probable cardiolipin synthase (CMP-forming) (crls-1, O01916); Uncharacterized protein (F13D11.3, Q19388); CDP-diacylglycerol--glycerol-3-phosphate 3-phosphatidyltransferase (pgs-1, Q9BL79); Phosphatidate cytidylyltransferase (cdgs-1, P53439); Putative 1-acyl-sn-glycerol-3-phosphate acyltransferase acl-1 (acl-1, Q93841); Probable glycerol-3-phosphate acyltransferase, mitochondrial (acl-6, Q22949)

Metabolites:
CDP-DG(14:0/14:0); CDP-DG(18:1(11Z)/18:2(9Z,12Z)); CL(14:0/14:0/18:1(11Z)/18:2(9Z,12Z)); Coenzyme A; Cytidine monophosphate; Cytidine triphosphate; Dihydroxyacetone phosphate; Glycerol 3-phosphate; Hydrogen Ion; LPA(14:0/0:0); NAD; NADH; PA(14:0/14:0); PG(14:0/14:0); PGP(14:0/14:0); Phosphate; Pyrophosphate; Tetradecanoyl-CoA; Water